Path2Models BMID000000141872: Histidine metabolism
Organism: Burkholderia sp. YI23
13 reactions and 18 genes.
The model assigns no subsystems; reactions are grouped by the KEGG pathway of their KEGG reaction, so a group may be only a fragment of its pathway. Arrows are two-way because the pipeline did not curate directions.

1. 4-imidazolone-5-propanoate amidohydrolase (MNXR55662_i), EC 3.5.2.7
   H(+) + H2O + 4-Imidazolone-5-propanoate ⇌ H(+) + N-formimidoyl-L-glutamate(1-)  (intracellular)
   Genes: BYI23_B009270

2. 4,5-Dihydro-4-oxo-5-imidazolepropanoate hydro-lyase (MNXR56038_i), EC 4.2.1.49
   H(+) + 4-Imidazolone-5-propanoate ⇌ H(+) + H2O + trans-urocanate  (intracellular)
   Genes: BYI23_B009280

3. L-histidine ammonia-lyase (urocanate-forming) (MNXR2963_i), EC 4.3.1.3
   NH4(+) + trans-urocanate ⇌ L-histidine zwitterion  (intracellular)
   Genes: BYI23_B009090

4. L-histidinal:NAD+ oxidoreductase (MNXR59227_i), EC 1.1.1.23
   H2O + L-histidinal + NAD(+) ⇌ 2 H(+) + NADH(2-) + L-histidine zwitterion  (intracellular)
   Genes: BYI23_A023720

5. Imidazole acetaldehyde:NAD+ oxidoreductase (MNXR3098_i), EC 1.2.1.3
   2 H(+) + NADH(2-) + imidazole-4-acetate ⇌ imidazole-4-acetaldehyde + H2O + NAD(+)  (intracellular)
   Genes: BYI23_A020160 or BYI23_B006940

6. L-Histidinol:NAD+ oxidoreductase (MNXR58251_i), EC 1.1.1.23
   H(+) + NADH(2-) + L-histidinal ⇌ L-histidinol(1+) + NAD(+)  (intracellular)
   Genes: BYI23_A023720

7. 1-(5-phospho-D-ribosyl)-ATP:diphosphate phospho-alpha-D-ribosyl-transferase (MNXR55088_i), EC 2.4.2.17
   ATP + 5-phosphoribosyl diphosphate ⇌ diphosphate(3-) + 1-(5-phospho-D-ribosyl)-ATP  (intracellular)
   Genes: BYI23_A015360 or BYI23_A023730

8. Phosphoribosyl-ATP pyrophosphohydrolase (MNXR4426_i), EC 3.6.1.31
   H(+) + diphosphate(3-) + 1-(5-phosphoribosyl)-5'-AMP ⇌ 1-(5-phospho-D-ribosyl)-ATP + H2O  (intracellular)
   Genes: BYI23_A023640

9. 5-Amino-2-oxopentanoate:2-oxoglutarate aminotransferase (MNXR31722_i), EC 2.6.1.9
   3-(imidazol-4-yl)-2-oxopropyl phosphate(2-) + L-glutamate ⇌ L-histidinol phosphate(1-) + 2-oxoglutarate  (intracellular)
   Genes: BYI23_A002450 or BYI23_A023710 or BYI23_D004760

10. D-erythro-1-(Imidazol-4-yl)glycerol 3-phosphate hydro-lyase (MNXR3090_i), EC 4.2.1.19
   3-(imidazol-4-yl)-2-oxopropyl phosphate(2-) + H2O ⇌ D-erythro-1-(imidazol-4-yl)glycerol 3-phosphate(2-)  (intracellular)
   Genes: BYI23_A023700

11. R04558 (MNXR31741_i), EC 2.4.2.-, 4.1.3.-
   H(+) + D-erythro-1-(imidazol-4-yl)glycerol 3-phosphate(2-) + 5-amino-1-(5-phospho-D-ribosyl)imidazole-4-carboxamide(2-) + L-glutamate ⇌ 5-[(5-phospho-1-deoxy-D-ribulos-1-ylimino)methylamino]-1-(5-phospho-D-ribosyl)imidazole-4-carboxamide + L-glutamine zwitterion  (intracellular)
   Genes: BYI23_A023660 or BYI23_A023680

12. N-(5'-Phospho-D-ribosylformimino)-5-amino-1- (5''-phospho-D-ribosyl)-4-imidazolecarboxamide ketol-isomerase (MNXR4439_i), EC 5.3.1.16
   1-(5-phospho-D-ribosyl)-5-[(5-phospho-D-ribosylamino)methylideneamino]imidazole-4-carboxamide(4-) ⇌ 5-[(5-phospho-1-deoxy-D-ribulos-1-ylimino)methylamino]-1-(5-phospho-D-ribosyl)imidazole-4-carboxamide  (intracellular)
   Genes: BYI23_A023670 or BYI23_B014240

13. 1-(5-phospho-D-ribosyl)-AMP 1,6-hydrolase (MNXR4424_i), EC 3.5.4.19
   1-(5-phospho-D-ribosyl)-5-[(5-phospho-D-ribosylamino)methylideneamino]imidazole-4-carboxamide(4-) ⇌ 1-(5-phosphoribosyl)-5'-AMP + H2O  (intracellular)
   Genes: BYI23_A023650

Genes: BYI23_B009270, BYI23_B009280, BYI23_B009090, BYI23_A020160, BYI23_B006940, BYI23_A015360, BYI23_A023730, BYI23_A023720, BYI23_A002450, BYI23_A023710, BYI23_D004760, BYI23_A023700, BYI23_A023670, BYI23_B014240, BYI23_A023650, BYI23_A023640, BYI23_A023660, BYI23_A023680